Organism: Rattus norvegicus
Category: Metabolic

Description
A triglyceride (TG, triacylglycerol, TAG, or triacylglyceride) is an ester derived from glycerol and three fatty acids. Triglycerides are the main constituents of body fat in humans and other animals, as well as vegetable fat. They are also present in the blood to enable the bidirectional transference of adipose fat and blood glucose from the liver, and are a major component of human skin oils (Wikipedia). De novo biosynthesis of triglycerides is also known as the phosphatidic acid pathway, and it is mainly associated with the liver and adipose tissue. All membrane-localized enzymes are coloured dark green in the image. First, dihydroxyacetone phosphate (or glycerone phosphate) from glycolysis is used by the cytosolic enzyme glycerol-3-phosphate dehydrogenase [NAD(+)] to synthesize sn-glycerol 3-phosphate. Second, the mitochondrial outer membrane enzyme glycerol-3-phosphate acyltransferase esterifies an acyl-group to the sn-1 position of sn-glycerol 3-phosphate to form 1-acyl-sn-glycerol 3-phosphate (lysophosphatidic acid or LPA). The next three steps are localized to the endoplasmic reticulum membrane. The enzyme 1-acyl-sn-glycerol-3-phosphate acyltransferase converts LPA into phosphatidic acid (1,2-diacyl-sn-glycerol 3-phosphate) by esterifying an acyl-group to the sn-2 position of the glycerol backbone. Next, magnesium-dependent phosphatidate phosphatase catalyzes the conversion of phosphatidic acid into diacylglycerol. Last, the enzyme diacylglycerol O-acyltransferase synthesizes triacylglycerol from diacylglycerol and a fatty acyl-CoA.

Reactions and transport
1. NADH + Dihydroxyacetone phosphate + Hydrogen Ion => NAD + Glycerol 3-phosphate; catalysed by Glycerol-3-phosphate dehydrogenase [NAD(+)], cytoplasmic (Gpd1l)
2. Myristoleoyl-CoA + Glycerol 3-phosphate => Coenzyme A + LPA(14:1(9Z)/0:0); catalysed by Glycerol-3-phosphate acyltransferase 2, mitochondrial (Gpat2)
3. Transport: LPA(14:1(9Z)/0:0) [Mitochondrial Outer Membrane] => LPA(14:1(9Z)/0:0) [Endoplasmic Reticulum Membrane]
4. Tetracosanoyl-CoA + LPA(14:1(9Z)/0:0) => Coenzyme A + PA(14:1(9Z)/24:0); catalysed by 1-acylglycerol-3-phosphate O-acyltransferase 1
5. Water + PA(14:1(9Z)/24:0) => DG(14:1(9Z)/24:0/0:0) + Phosphate; catalysed by Lipin 2
6. Nervonoyl-CoA + DG(14:1(9Z)/24:0/0:0) => Coenzyme A + TG(14:1(9Z)/24:0/24:1(15Z)); catalysed by Diacylglycerol O-acyltransferase (Dgat1)

Linked pathways
Glycolysis via Dihydroxyacetone phosphate

Proteins
Glycerol-3-phosphate dehydrogenase [NAD(+)] (Gpd1l, D3ZAP9); Glycerol-3-phosphate acyltransferase 2, mitochondrial (Gpat2, D3ZI76); 1-acylglycerol-3-phosphate O-acyltransferase 1; Lipin 2; Diacylglycerol O-acyltransferase 1 (Dgat1, Q9ERM3)

Metabolites
Coenzyme A; DG(14:1(9Z)/24:0/0:0); Dihydroxyacetone phosphate; Glycerol 3-phosphate; Hydrogen Ion; LPA(14:1(9Z)/0:0); Myristoleoyl-CoA; NAD; NADH; Nervonoyl-CoA; PA(14:1(9Z)/24:0); Phosphate; TG(14:1(9Z)/24:0/24:1(15Z)); Tetracosanoyl-CoA; Water

Pathway: De Novo Triacylglycerol Biosynthesis TG(14:1(9Z)/24:0/24:1(15Z)) (SMP0088754, PW089773)